iMOLT4 (opencobra/cobratoolbox): Arginine and Proline Metabolism
Organism: Homo sapiens
15 reactions and 8 genes.

reaction | equation | compartment | EC | gene rule | PMID
ADMDC: Adenosylmethionine decarboxylase | H+ + S-Adenosyl-L-methionine -> CO2 + S-Adenosylmethioninamine | cytosol | 4.1.1.50 | AMD1 | -
G5SADrm: L glutamate 5 semialdehyde dehydratase  reversible  mitochondrial | L-Glutamate 5-semialdehyde <-> H+ + H2O + 1-Pyrroline-5-carboxylate | mitochondrion | - | - | -
P5CRm: Pyrroline-5-carboxylate reductase, mitochondria | 2 H+ + NADPH + 1-Pyrroline-5-carboxylate -> NADP+ + L-proline | mitochondrion | 1.5.1.2 | (PYCR1) or (PYCR1) | -
PRO1xm: Proline oxidase  NAD   mitochondrial | NAD+ + L-proline -> 2 H+ + NADH + 1-Pyrroline-5-carboxylate | mitochondrion | 1.5.1.2, 1.5.99.8 | PRODH | -
P5CRxm: Pyrroline-5-carboxylate reductase (m) | 2 H+ + NADH + 1-Pyrroline-5-carboxylate -> NAD+ + L-proline | mitochondrion | 1.5.1.2, 1.5.99.8 | (PYCR1) or (PYCR1) | -
PROD2m: Proline dehydrogenase (m) | FAD + L-proline -> H+ + FADH2 + 1-Pyrroline-5-carboxylate | mitochondrion | 1.5.-.-, 1.5.99.8 | PRODH | -
MTAP: 5  methylthioadenosine phosphorylase | phosphate + 5-Methylthioadenosine -> Adenine + 5-Methylthio-5-deoxy-D-ribose 1-phosphate | cytosol | 2.4.2.28 | MTAP | -
MTRI: 5-methylthioribose-1-phosphate isomerase | 5-Methylthio-5-deoxy-D-ribose 1-phosphate <-> 5-Methylthio-5-deoxy-D-ribulose 1-phosphate | cytosol | 5.3.1.23 | - | -
MDRPD: 5-Methylthio-5-deoxy-D-ribulose 1-phosphate dehydratase | 5-Methylthio-5-deoxy-D-ribulose 1-phosphate -> H2O + 2,3-diketo-5-methylthio-1-phosphopentane | cytosol | 4.2.1.109 | - | -
DKMPPD: 2,3-diketo-5-methylthio-1-phosphopentane degradation reaction | H2O + O2 + 2,3-diketo-5-methylthio-1-phosphopentane -> 2 H+ + phosphate + Formate + 2-keto-4-methylthiobutyrate | cytosol | - | - | -
UNK2: 2-keto-4-methylthiobutyrate transamination | 2 H+ + L-glutamine + 2-keto-4-methylthiobutyrate -> L-glutamate(1-) + L-methionine | cytosol | - | - | -
UNK3: 2-keto-4-methylthiobutyrate transamination | L-glutamate(1-) + 2-keto-4-methylthiobutyrate -> 2-Oxoglutarate + L-methionine | cytosol | 2.6.1.5, 2.6.1.57 | - | -
PRO1x: Proline oxidase  L proline  NAD | NAD+ + L-proline -> 2 H+ + NADH + 1-Pyrroline-5-carboxylate | cytosol | 1.5.1.2, 1.5.99.8 | PRODH2 | -
PROD2: Proline dehydrogenase | L-proline + FAD -> H+ + FADH2 + 1-Pyrroline-5-carboxylate | cytosol | 1.5.-.-, 1.5.99.8 | PRODH2 | -
PTRCOX1: Putrescine:oxygen oxidoreductase (deaminating) | H2O + O2 + Putrescine -> Hydrogen peroxide + Ammonium + 4-Aminobutanal | cytosol | 1.4.3.10, 1.4.3.22, 1.4.3.6 | (AOC1) or (AOC2) or (AOC3) or (AOC2) | -

Genes: AMD1, MTAP, PYCR1, PRODH2, PRODH, AOC1, AOC2, AOC3